Carbon fixation in photosynthetic organisms in Lactiplantibacillus plantarum
Subsystem of Lactobacillus plantarum strain LP2 (Tjmoutinho/Lactobacillus), a genome-scale metabolic model of Lactiplantibacillus plantarum. It holds 4 reactions and 6 genes.
The model file names no subsystems; reactions are grouped by the subsystem or pathway that their identifiers have in BiGG, VMH, KEGG or MetaCyc, so a group may be only a fragment of its pathway.

- Sedoheptulose 1,7-bisphosphate ⇌ Glycerone-phosphate + D-Erythrose4-phosphate in the cytosol. Sedoheptulose 1,7-bisphosphate D-glyceraldehyde-3-phosphate-lyase (EC 4.1.2.-, 4.1.2.13), encoded by 1590_._467_._peg_._290.
- D-fructose-6-phosphate + Glyceraldehyde3-phosphate ⇌ D-Xylulose5-phosphate + D-Erythrose4-phosphate in the cytosol. D-Fructose 6-phosphate:D-glyceraldehyde-3-phosphate glycolaldehyde transferase (EC 2.2.1.1), encoded by 1590_._467_._peg_._3051 or 1590_._467_._peg_._903.
- H2O + Sedoheptulose 1,7-bisphosphate → Phosphate + Sedoheptulose7-phosphate in the cytosol. Sedoheptulose 1,7-bisphosphate 1-phosphohydrolase (EC 3.1.3.11, 3.1.3.37), encoded by 1590_._467_._peg_._2236.
- Phosphate + D-fructose-6-phosphate → H2O + Acetylphosphate + D-Erythrose4-phosphate in the cytosol. D-fructose-6-phosphate D-erythrose-4-phosphate-lyase (adding phosphate; acetyl-phosphate-forming) (EC 4.1.2.22), encoded by 1590_._467_._peg_._2312 or 1590_._467_._peg_._3063.